Path2Models BMID000000141444: Aminobenzoate degradation
Organism: Bacteroides fragilis (strain ATCC 25285 / NCTC 9343)
1 reaction and 1 gene.
The model assigns no subsystems; reactions are grouped by the KEGG pathway of their KEGG reaction, so a group may be only a fragment of its pathway. Arrows are two-way because the pipeline did not curate directions.

- H2O + 4-nitrophenyl phosphate <-> H(+) + 4-nitrophenolate + phosphate in the intracellular. 4-Nitrophenyl phosphate phosphohydrolase (EC 3.1.3.1, 3.1.3.2, 3.1.3.41), encoded by BF0425.